Phenylalanine metabolism in Granulosicoccus antarcticus IMCC3135
Subsystem of KBase model GCF_002215215.1, a genome-scale metabolic model of Granulosicoccus antarcticus IMCC3135. It holds 4 reactions and 14 genes.
The model file names no subsystems; reactions are grouped by the subsystem or pathway that their identifiers have in BiGG, VMH, KEGG or MetaCyc, so a group may be only a fragment of its pathway.

1. L-phenylalanine carboxy-lyase (phenylethylamine-forming), EC 4.1.1.28, 4.1.1.53
   L-Phenylalanine + H+ -> CO2 + Phenethylamine  (cytosol)
   Genes: IMCC3135_RS01175

2. (S)-3-hydroxyacyl-CoA:NAD+ oxidoreductase, EC 1.1.1.157, 1.1.1.35
   NAD + 4 H+ + (3S)-3-Hydroxyadipyl-CoA <-> NADH + 3-Oxoadipyl-CoA  (cytosol)
   Genes: IMCC3135_RS07005 and IMCC3135_RS16890 and IMCC3135_RS33490 and IMCC3135_RS26995 and IMCC3135_RS31560 and IMCC3135_RS16600 and IMCC3135_RS12580 and IMCC3135_RS17465 and IMCC3135_RS16605 and IMCC3135_RS15060

3. L-Phenylalanine:2-oxoglutarate aminotransferase, EC 2.6.1.1, 2.6.1.5, 2.6.1.57
   2-Oxoglutarate + L-Phenylalanine <-> L-Glutamate + Phenylpyruvate  (cytosol)
   Genes: (IMCC3135_RS00685 and IMCC3135_RS04125) or IMCC3135_RS04125

4. Phenylpyruvate:oxygen oxidoreductase (hydroxylating,decarboxylating), EC 1.13.11.27
   O2 + Phenylpyruvate -> CO2 + 2-Hydroxyphenylacetate  (cytosol)
   Genes: IMCC3135_RS01575